Arginine and proline metabolism in Streptococcus pneumoniae 2070425
Subsystem of AGORA2 Streptococcus pneumoniae 2070425, a genome-scale metabolic model of Streptococcus pneumoniae 2070425, version 2.01. It holds 14 reactions and 10 genes.

- 5-Deoxyadenosine + H2O => 5-deoxyribose + Adenine in the cytosol. 5-deoxyadenosine nuclosidase, no gene assigned.
- S-Adenosyl-L-methionine + H+ => S-Adenosylmethioninamine + CO2 in the cytosol. Adenosylmethionine Decarboxylase (EC 4.1.1.50), no gene assigned.
- L-arginine + H2O => L-citrulline + Ammonium in the cytosol. Arginine deiminase (EC 3.5.3.6), encoded by AMCSP05_RS13615.
- L-arginine + H+ => agmatinium(2+) + CO2 in the cytosol. arginine decarboxylase (EC 4.1.1.19), encoded by AMCSP05_RS07400.
- agmatinium(2+) + H2O => N-Carbamoylputrescine + Ammonium in the cytosol. Agmantine deiminase (EC 3.5.3.12), encoded by AMCSP05_RS07430.
- ATP + CO2 + Ammonium <=> ADP + Carbamoyl phosphate + 2 H+ in the cytosol. Carbamate kinase (EC 2.7.2.2), encoded by AMCSP05_RS13625.
- 2-Oxoglutarate + erythro-4-hydroxy-L-glutamate(1-) => 4-hydroxy-2-oxoglutarate(2-) + L-glutamate in the cytosol. L-Erythro-4-Hydroxyglutamate:2-Oxoglutarate Aminotransferase (EC 2.6.1.1), encoded by AMCSP05_RS10315.
- 4-hydroxy-2-oxoglutarate(2-) <=> glyoxylate + Pyruvate in the cytosol. 2-dehydro-3-deoxy-phosphogluconate aldolase (EC 4.1.2.14), encoded by AMCSP05_RS04950 and AMCSP05_RS04950.
- ATP + L-glutamate => ADP + L-Glutamate 5-phosphate in the cytosol. glutamate 5-kinase (EC 2.7.2.11), encoded by 914133.3.833.peg.
- L-Glutamate 5-phosphate + H+ + NADPH <=> L-Glutamate 5-semialdehyde + NADP+ + phosphate in the cytosol. Glutamate-5-semialdehyde dehydrogenase, reversible (EC 1.2.1.41), encoded by 914133.3.834.peg.
- 5-Methylthioadenosine + H2O => 5-Methylthio-D-ribose + Adenine in the cytosol. methylthioadenosine nucleosidase (EC 3.2.2.16), encoded by AMCSP05_RS07785 and AMCSP05_RS07785.
- 2-Oxoglutarate + Ornithine => L-Glutamate 5-semialdehyde + L-glutamate in the cytosol. ornithine transaminase (EC 2.6.1.13), no gene assigned.
- NADP+ + L-proline <=> 1-Pyrroline-5-carboxylate + 2 H+ + NADPH in the cytosol. L-ProlineNADP+ 5-oxidoreductase (EC 1.5.1.2), encoded by AMCSP05_RS07490.
- NAD+ + L-proline => 1-Pyrroline-5-carboxylate + 2 H+ + NADH in the cytosol. L-ProlineNAD+ 5-Oxidoreductase (EC 1.5.1.2, 1.5.99.8), encoded by AMCSP05_RS07490.

Genes: AMCSP05_RS07430, AMCSP05_RS13615, AMCSP05_RS07400, AMCSP05_RS13625, AMCSP05_RS04950, AMCSP05_RS10315, 914133.3.834.peg, 914133.3.833.peg, AMCSP05_RS07785, AMCSP05_RS07490